# PRPP Biosynthesis (SMP0426159)

Organism: Arcobacter butzleri RM4018
Category: Metabolite Pathway / Metabolic
Propagated by homology from SMP0000926

## Description
The biosynthesis of phosphoribosyl pyrophosphate begins as a product of the pentose phosphate and D-ribose 5-phosphate interaction. When catalyzed with a phosphopentomutase, the product is a ribose 1-phosphate. Ribose 1-phosphate can interact spontaneously with ATP resulting in a release of hydrogen ion, ADP and a ribose 1,5-biphosphate. Ribose 1,5-biphosphate is then phosphorylated through a ribose 1,5-bisphosphokinase resulting in the release of ADP and phosphoribosyl pyrophosphate. Phosphoribosyl pyrophosphate will then participate in the purine nucleotides de novo biosynthesis pathway. Alternatively pentose phosphate and D-ribose 5-phosphate's interaction can be phosphorylated through an ATP driven ribose-phosphate diphosphokinase resulting in a release of a hydrogen ion, an AMP and a phosphoribosyl pyrophosphate which will again participate in the purine nucleotides de novo biosynthesis pathway.